AGORA2 Escherichia coli 95 0183: Plant polysaccharide degradation
Organism: Escherichia coli 95 0183
6 reactions and 5 genes.

- Apigenin 7-O-beta-D-glucoside + UDP-apiose <-> Apigenin 7-O-[beta-D-apiosyl-(1->2)-beta-D-glucoside] + H+ + UDP in the cytosol. UDP-apiose:apigenin 7-O-beta-D-glucoside 2-O-beta-D-apiofuranosyltransferase, encoded by EC950183_RS22235.
- L-arabinose + ATP <-> ADP + beta-L-Arabinose 1-phosphate in the cytosol. ATP:L-arabinose 1-phosphotransferase, encoded by WP_000144081.1 or EC950183_RS02595.
- H2O + Melibiose -> D-Galactose + D-glucose in the cytosol. a-galactosidase (melibiose) (EC 3.2.1.22), encoded by EC950183_RS01155.
- H2O + Stachyose <-> D-Galactose + Raffinose in the cytosol. a-galactosidase (stachyose) (EC 3.2.1.22), encoded by EC950183_RS01155.
- H2O + Raffinose -> D-Galactose + Sucrose in the cytosol. Raffinose galactohydrolase (EC 3.2.1.22), encoded by EC950183_RS01155.
- Benzaldehyde cyanohydrin + Vicianose <-> H2O + (R)-Vicianin in the cytosol. Vicianin hydrolase, encoded by EC950183_RS03640.

Genes: EC950183_RS22235, WP_000144081.1, EC950183_RS02595, EC950183_RS01155, EC950183_RS03640